AGORA2 Campylobacter jejuni subsp jejuni LMG 9879: Fatty acid biosynthesis
Organism: Campylobacter jejuni subsp jejuni LMG 9879
3 reactions and 1 gene.

1. 3-Hydroxy-OPC4-CoA :NAD+ Oxidoreductase
   3-Hydroxy-OPC4-CoA + NAD+ <-> 3-Oxo-OPC4-CoA + H+ + NADH  (cytosol)
   Genes: WP_002782231.1

2. 3-Hydroxy-OPC6-CoA:NAD+ Oxidoreductase
   3-Hydroxy-OPC6-CoA + NAD+ <-> 3-Oxo-OPC6-CoA + H+ + NADH  (cytosol)
   Genes: WP_002782231.1

3. 3-Hydroxy-OPC8-CoA:NAD+ Oxidoreductase
   3-Hydroxy-OPC8-CoA + NAD+ <-> 3-Oxo-OPC8-CoA + H+ + NADH  (cytosol)
   Genes: WP_002782231.1